One subsystem of AGORA2 Lactococcus garvieae 8831, a genome-scale metabolic model of Lactococcus garvieae 8831, version 2.01: 60 reactions and 43 genes.
Reactions are grouped by the subsystem they have in other AGORA2 strains.

- CMP + 2 H+ + Plasmenylethanolamine <=> 1-Alkenyl-2-acylglycerol + CDP-ethanolamine(1-) in the cytoplasm. R07384, encoded by WP_017369022.1 or LG8831_RS0106130. MetaNetX MNXR17268.
- N-Acetyl-beta-D-mannosaminyl-1,4-N-acetyl-D- glucosaminyldiphosphoundecaprenol + 45 CDPglycerol <=> 45 CMP + 45 H+ + Prenol-45n teichoic acid in the cytoplasm. CDP-glycerol polyglycerophosphate glycerophosphotransferase, encoded by (LG8831_RS0101775 or LG8831_RS0101755) and LG8831_RS0101745. MetaNetX MNXR28650.
- 45 D-alanine + 45 ATP + Prenol-45n teichoic acid => 45 AMP + 45 H2O + 45 Diphosphate + Prenol-45n teichoic acid-alanine substituted in the cytoplasm. D-alanine-polyphosphoribitol ligase, encoded by LG8831_RS0107500 and (LG8831_RS0107495 or WP_004257293.1) and LG8831_RS0107485 and LG8831_RS0107490. MetaNetX MNXR28649.
- Peptidoglycan polymer (n-1 subunits) + Prenol-45n teichoic acid-alanine substituted <=> glycerol teichoic acid (n=45), linked, D-ala substituted + Undecaprenyl phosphate in the cytoplasm. Teichoic acid D-alanine substituted export, encoded by LG8831_RS0101715 and (LG8831_RS0101720 or LG8831_RS0101780). MetaNetX MNXR28654.
- UDP-N-acetyl-alpha-D-glucosamine(2-) + Undecaprenyl phosphate => UMP + Undecaprenyl diphospho N-acetyl-glucosamine in the cytoplasm. UDP-N-acetylglucosamine:undecaprenylphosphate N-acetylglucosamine -1-phosphate transferase (EC 2.7.8.33), encoded by LG8831_RS0104840. MetaNetX MNXR81467.
- H2O + 30 UDP-N-acetyl-D-galactosamine(2-) + 30 UDPglucose <=> minor teichoic acid (acetylgalactosamine glucose phosphate, n=30) + 30 UDP + 30 UMP in the cytoplasm. Minor teichoic acid synthesis (n=30), no gene assigned. MetaNetX MNXR84311.
- UDP-N-acetylmuramoyl-L-alanyl-gamma-D-glutamyl-L-lysyl-D-alanyl-D-alanine + Undecaprenyl phosphate => Undecaprenyl-diphospho-N-acetylmuramoyl-L-alanyl-gamma-D-glutamyl-L-lysyl-D-alanyl-D-alanine + UMP in the cytoplasm. phospho-N-acetylmuramoyl-pentapeptide-transferase (gamma-glutamate) (EC 2.7.8.13), encoded by WP_017369022.1 or LG8831_RS0106130. MetaNetX MNXR55822.
- Undecaprenyl-diphospho-N-acetylmuramoyl-L-alanyl-gamma-D-glutamyl-L-lysyl-D-alanyl-D-alanine + UDP-N-acetyl-alpha-D-glucosamine(2-) => H+ + Undecaprenyl-diphospho-N-acetylmuramoyl-(N-acetylglucosamine)-L-alanyl-gamma-D-glutamyl-L-lysyl-D-alanyl-D-alanine + UDP in the cytoplasm. UDP-N-acetylglucosamine-N-acetylmuramyl-(pentapeptide)pyrophosphoryl-undecaprenol N-acetylglucosamine transferase (EC 2.4.1.227), encoded by WP_019293243.1 or LG8831_RS0102440. MetaNetX MNXR55984.
- ATP + Ammonium + Undecaprenyl-diphospho-N-acetylmuramoyl-(N-acetylglucosamine)-L-alanyl-gamma-D-glutamyl-L-lysyl-D-alanyl-D-alanine => ADP + H+ + phosphate + Undecaprenyl-diphospho-N-acetylmuramoyl-(N-acetylglucosamine)-L-alanyl-D-isoglutaminyl-L-lysyl-D-alanyl-D-alanine in the cytoplasm. glutamine synthetase (uaaGgla) (EC 6.3.1.2), encoded by LG8831_RS0102975. MetaNetX MNXR83020.
- Undecaprenyl phosphate + UDP-N-acetylmuramoyl-L-alanyl-D-glutamyl-meso-2,6-diaminopimeloyl-D-alanyl-D-alanine => Undecaprenyl-diphospho-N-acetylmuramoyl-L-alanyl-D-glutamyl-meso-2,6-diaminopimeloyl-D-alanyl-D-alanine + UMP in the cytoplasm. phospho-N-acetylmuramoyl-pentapeptide-transferase (meso-2,6-diaminopimelate) (EC 2.7.8.13), encoded by WP_017369022.1 or LG8831_RS0106130. MetaNetX MNXR4101.
- UDP-N-acetyl-alpha-D-glucosamine(2-) + Undecaprenyl-diphospho-N-acetylmuramoyl-L-alanyl-D-glutamyl-meso-2,6-diaminopimeloyl-D-alanyl-D-alanine => H+ + Undecaprenyl-diphospho-N-acetylmuramoyl-(N-acetylglucosamine)-L-ala-D-glu-meso-2,6-diaminopimeloyl-D-ala-D-ala + UDP in the cytoplasm. UDP-N-acetylglucosamine-N-acetylmuramyl-(pentapeptide)pyrophosphoryl-undecaprenol N-acetylglucosamine transferase (EC 2.4.1.227), encoded by LG8831_RS0102440 or WP_019293243.1. MetaNetX MNXR55985.
- ATP + Ammonium + Undecaprenyl-diphospho-N-acetylmuramoyl-(N-acetylglucosamine)-L-ala-D-glu-meso-2,6-diaminopimeloyl-D-ala-D-ala => ADP + H+ + phosphate + Undecaprenyl-diphospho-N-acetylmuramoyl-(N-acetylglucosamine)-L-alanyl-D-glutaminyl-meso-2,6-diaminopimeloyl-D-alanyl-D-alanine in the cytoplasm. glutamine synthetase (uaagmda) (EC 6.3.1.2), encoded by LG8831_RS0102975. MetaNetX MNXR83021.
- Peptidoglycan polymer (n-1 subunits) + H+ + Undecaprenyl-diphospho-N-acetylmuramoyl-(N-acetylglucosamine)-L-ala-D-glu-meso-2,6-diaminopimeloyl-D-ala-D-ala => Peptidoglycan polymer (n subunits) + CO2 + Undecaprenyl diphosphate in the cytoplasm. Peptidoglycan subunit synthesis, encoded by LG8831_RS0109430 or LG8831_RS0109085 or LG8831_RS0100815 or LG8831_RS0107125. MetaNetX MNXR67415.
- H2O + Undecaprenyl diphosphate => H+ + phosphate + Undecaprenyl phosphate in the cytoplasm. undecaprenyl-diphosphatase (EC 3.6.1.27), encoded by LG8831_RS0107720 or WP_019293965.1. MetaNetX MNXR55989.
- Peptidoglycan polymer (n-1 subunits) + Prenol-45n teichoic acid-glucose substituted <=> glycerol teichoic acid (n=45), linked, glucose substituted + Undecaprenyl phosphate in the cytoplasm. Teichoic acid glucose substituted export, encoded by (LG8831_RS0101720 or LG8831_RS0101780) and LG8831_RS0101715. MetaNetX MNXR28653.
- Peptidoglycan polymer (n-1 subunits) + Prenol-45n teichoic acid <=> glycerol teichoic acid (n=45), linked, unsubstituted + Undecaprenyl phosphate in the cytoplasm. Teichoic acid unsubstituted export, encoded by (LG8831_RS0101720 or LG8831_RS0101780) and LG8831_RS0101715. MetaNetX MNXR28652.
- Prenol-45n teichoic acid + 45 UDPglucose <=> 45 H+ + Prenol-45n teichoic acid-glucose substituted + 45 UDP in the cytoplasm. Polyglycerol-phosphate alpha-glucosyltransferase, no gene assigned. MetaNetX MNXR80491.
- Ethanolamine => Acetaldehyde + Ammonium in the cytoplasm. Ethanolamine ammonia-lyase (EC 4.3.1.7), encoded by WP_019293763.1 or LG8831_RS0106325. Rhea 15316; KEGG R00749; MetaNetX MNXR97968.
- Acetyl-CoA + D-Glucosamine 1-phosphate => N-Acetyl-D-glucosamine 1-phosphate + CoA + H+ in the cytoplasm. glucosamine-1-phosphate N-acetyltransferase (EC 2.3.1.157), encoded by 913847.4.1552_5_4.peg. MetaNetX MNXR2417.
- ATP + Ammonium + Undecaprenyl-diphospho-N-acetylmuramoyl-(N-acetylglucosamine)-L-alanyl-D-glutamyl-L-lysyl-D-alanyl-D-alanine => ADP + H+ + phosphate + Undecaprenyl-diphospho-N-acetylmuramoyl-(N-acetylglucosamine)-L-alanyl-D-glutaminyl-L-lysyl-D-alanyl-D-alanine in the cytoplasm. glutamine synthetase (uaaAgld) (EC 6.3.1.2), encoded by LG8831_RS0102975. MetaNetX MNXR83019.
- Glycerol 3-phosphate + fa6coa,Iso-C16:0 CoA Isohexadecanoyl-CoA <=> 1-hexadecanoyl-sn-glycerol 3-phosphate + CoA in the cytoplasm. Hexadecanoyl(palmitoyl)-glycerol-3-phosphate O-acyltransferase, encoded by WP_019293702.1 or (LG8831_RS0105770 and LG8831_RS0108240). MetaNetX MNXR80496.
- D-Glucosamine 1-phosphate <=> D-Glucosamine 6-phosphate in the cytoplasm. phosphoglucosamine mutase (EC 5.4.2.10), encoded by 913847.4.673_3.peg. MetaNetX MNXR4183.
- Glycerol 3-phosphate + Stearoyl-CoA (n-C18:0CoA) => 1-octadecanoyl-sn-glycerol 3-phosphate + CoA in the cytoplasm. Stearoyl-glycerol-3-phosphate O-acyltransferase, encoded by WP_019293702.1 or (LG8831_RS0108240 and LG8831_RS0105770). MetaNetX MNXR92341.
- Glycerol 3-phosphate + Tetradecanoyl-CoA (n-C14:0CoA) <=> 1-tetradecanoyl-sn-glycerol 3-phosphate + CoA in the cytoplasm. Tetradecanoyl-CoA(myristoyl)-glycerol-3-phosphate O-acyltransferase, encoded by WP_019293702.1 or (LG8831_RS0105770 and LG8831_RS0108240). MetaNetX MNXR28660.
- dTDP-4-dehydro-6-deoxy-alpha-D-glucose(2-) => dTDP-4-dehydro-6-deoxy-L-mannose(2-) in the cytoplasm. DTDP-4-Dehydrorhamnose 3, 5-Epimerase (EC 5.1.3.13), encoded by LG8831_RS0100975 or WP_019292677.1. MetaNetX MNXR74752.
- 24 CDPglycerol + Diglucosyl-1,2 dimyristoylglycerol <=> 24 CMP + 24 H+ + Myristoyllipoteichoic acid (n=24), linked, unsubstituted in the cytoplasm. myristoyl-lipoteichoic acid synthesis (n=24), linked, unsubstituted (EC 2.7.8.12), encoded by LG8831_RS0101775 or LG8831_RS0101755. MetaNetX MNXR28747.
- 24 D-alanine + 24 ATP + Myristoyllipoteichoic acid (n=24), linked, unsubstituted => 24 AMP + 24 H2O + Myristoyllipoteichoic acid (n=24), linked, D-alanine substituted + 24 Diphosphate in the cytoplasm. Myristoyl-lipoteichoic acid synthesis n=24 unlinked D-alanine substituted, encoded by LG8831_RS0107500. MetaNetX MNXR94336.
- Myristoyllipoteichoic acid (n=24), linked, unsubstituted + 24 UDP-N-acetyl-alpha-D-glucosamine(2-) <=> 24 H+ + Myristoyllipoteichoic acid (n=24), linked, N-acetyl-D-glucosamine + 24 UDP in the cytoplasm. myristoyl-lipoteichoic acid synthesis (n=24), linked, N-acetylglucosamine substituted (EC 2.7.8.-), encoded by LG8831_RS0104840. MetaNetX MNXR67455.
- 24 CDPglycerol + Diglucosyl-1,2 dipalmitoylglycerol <=> 24 CMP + 24 H+ + Palmitoyllipoteichoic acid (n=24), linked, unsubstituted in the cytoplasm. palmitoyl-lipoteichoic acid synthesis (n=24), linked, unsubstituted (EC 2.7.8.12), encoded by LG8831_RS0101775 or LG8831_RS0101755. MetaNetX MNXR28746.
- 24 D-alanine + 24 ATP + Palmitoyllipoteichoic acid (n=24), linked, unsubstituted => 24 AMP + 24 H2O + Palmitoyllipoteichoic acid (n=24), linked, D-alanine substituted + 24 Diphosphate in the cytoplasm. Palmitoyl-lipoteichoic acid synthesis n=24 unlinked D-alanine substituted, encoded by LG8831_RS0107500. MetaNetX MNXR28773.
- Palmitoyllipoteichoic acid (n=24), linked, unsubstituted + 24 UDP-N-acetyl-alpha-D-glucosamine(2-) <=> 24 H+ + Palmitoyllipoteichoic acid (n=24), linked, N-acetyl-D-glucosamine + 24 UDP in the cytoplasm. palmitoyl-lipoteichoic acid synthesis (n=24), linked, N-acetylglucosamine substituted (EC 2.7.8.-), encoded by LG8831_RS0104840. MetaNetX MNXR67454.
- 24 CDPglycerol + Diglucosyl-1,2 distearoylglycerol <=> 24 CMP + 24 H+ + Stearoyllipoteichoic acid (n=24), linked, unsubstituted in the cytoplasm. stearoyl-lipoteichoic acid synthesis (n=24), linked, unsubstituted (EC 2.7.8.12), encoded by LG8831_RS0101755 or LG8831_RS0101775. MetaNetX MNXR28748.
- 24 D-alanine + 24 ATP + Stearoyllipoteichoic acid (n=24), linked, unsubstituted => 24 AMP + 24 H2O + 24 Diphosphate + Stearoyllipoteichoic acid (n=24), linked, D-alanine substituted in the cytoplasm. Stearoyl-lipoteichoic acid synthesis n=24 unlinked D-alanine substituted, encoded by LG8831_RS0107500. MetaNetX MNXR28775.
- Stearoyllipoteichoic acid (n=24), linked, unsubstituted + 24 UDP-N-acetyl-alpha-D-glucosamine(2-) <=> 24 H+ + Stearoyllipoteichoic acid (n=24), linked, N-acetyl-D-glucosamine + 24 UDP in the cytoplasm. stearoyl-lipoteichoic acid synthesis (n=24), linked, N-acetylglucosamine substituted (EC 2.7.8.-), encoded by LG8831_RS0104840. MetaNetX MNXR67456.
- 24 CDPglycerol + Diglucosyl-1,2 dianteisopentadecanoylglycerol <=> Anteisopentadecanoyllipoteichoic acid (n=24), linked, unsubstituted + 24 CMP + 24 H+ in the cytoplasm. anteisopentadecanoyl-lipoteichoic acid synthesis (n=24), linked, unsubstituted (EC 2.7.8.12), encoded by LG8831_RS0101755 or LG8831_RS0101775. MetaNetX MNXR28753.
- Anteisopentadecanoyllipoteichoic acid (n=24), linked, unsubstituted + 24 D-alanine + 24 ATP => Anteisopentadecanoyllipoteichoic acid (n=24), linked, D-alanine substituted + 24 AMP + 24 H2O + 24 Diphosphate in the cytoplasm. Anteisopentadecanoyl-lipoteichoic acid synthesis n=24 unlinked D-alanine substituted, encoded by LG8831_RS0107500. MetaNetX MNXR80543.
- Anteisopentadecanoyllipoteichoic acid (n=24), linked, unsubstituted + 24 UDP-N-acetyl-alpha-D-glucosamine(2-) <=> Anteisopentadecanoyllipoteichoic acid (n=24), linked, N-acetyl-D-glucosamine + 24 H+ + 24 UDP in the cytoplasm. anteisopentadecanoyl-lipoteichoic acid synthesis (n=24), linked, N-acetylglucosamine substituted (EC 2.7.8.-), encoded by LG8831_RS0104840. MetaNetX MNXR67461.
- 24 CDPglycerol + Diglucosyl-1,2 dianteisoheptadecanoylglycerol <=> Anteisoheptadecanoyllipoteichoic acid (n=24), linked, unsubstituted + 24 CMP + 24 H+ in the cytoplasm. anteisoheptadecanoyl-lipoteichoic acid synthesis (n=24), linked, unsubstituted (EC 2.7.8.12), encoded by LG8831_RS0101775 or LG8831_RS0101755. MetaNetX MNXR28750.
- Anteisoheptadecanoyllipoteichoic acid (n=24), linked, unsubstituted + 24 D-alanine + 24 ATP => Anteisoheptadecanoyllipoteichoic acid (n=24), linked, D-alanine substituted + 24 AMP + 24 H2O + 24 Diphosphate in the cytoplasm. Anteisoheptadecanoyl-lipoteichoic acid synthesis n=24 unlinked D-alanine substituted, encoded by LG8831_RS0107500. MetaNetX MNXR28777.
- Anteisoheptadecanoyllipoteichoic acid (n=24), linked, unsubstituted + 24 UDP-N-acetyl-alpha-D-glucosamine(2-) <=> Anteisoheptadecanoyllipoteichoic acid (n=24), linked, N-acetyl-D-glucosamine + 24 H+ + 24 UDP in the cytoplasm. anteisoheptadecanoyl-lipoteichoic acid synthesis (n=24), linked, N-acetylglucosamine substituted (EC 2.7.8.-), encoded by LG8831_RS0104840. MetaNetX MNXR67458.
- 24 CDPglycerol + Diglucosyl-1,2 diisotetradecanoylglycerol <=> 24 CMP + 24 H+ + Isotetradecanoyllipoteichoic acid (n=24), linked, unsubstituted in the cytoplasm. isotetradecanoyl-lipoteichoic acid synthesis (n=24), linked, unsubstituted (EC 2.7.8.12), encoded by LG8831_RS0101775 or LG8831_RS0101755. MetaNetX MNXR28751.
- 24 D-alanine + 24 ATP + Isotetradecanoyllipoteichoic acid (n=24), linked, unsubstituted => 24 AMP + 24 H2O + Isotetradecanoyllipoteichoic acid (n=24), linked, D-alanine substituted + 24 Diphosphate in the cytoplasm. Isotetradecanoyl-lipoteichoic acid synthesis n=24 unlinked D-alanine substituted, encoded by LG8831_RS0107500. MetaNetX MNXR28778.
- Isotetradecanoyllipoteichoic acid (n=24), linked, unsubstituted + 24 UDP-N-acetyl-alpha-D-glucosamine(2-) <=> 24 H+ + Isotetradecanoyllipoteichoic acid (n=24), linked, N-acetyl-D-glucosamine + 24 UDP in the cytoplasm. isotetradecanoyl-lipoteichoic acid synthesis (n=24), linked, N-acetylglucosamine substituted (EC 2.7.8.-), encoded by LG8831_RS0104840. MetaNetX MNXR67459.
- 24 CDPglycerol + Diglucosyl-1,2 diisopentadecanoylglycerol <=> 24 CMP + 24 H+ + Isopentadecanoyllipoteichoic acid (n=24), linked, unsubstituted in the cytoplasm. isopentadecanoyl-lipoteichoic acid synthesis (n=24), linked, unsubstituted (EC 2.7.8.12), encoded by LG8831_RS0101775 or LG8831_RS0101755. MetaNetX MNXR28752.
- 24 D-alanine + 24 ATP + Isopentadecanoyllipoteichoic acid (n=24), linked, unsubstituted => 24 AMP + 24 H2O + Isopentadecanoyllipoteichoic acid (n=24), linked, D-alanine substituted + 24 Diphosphate in the cytoplasm. Isopentadecanoyl-lipoteichoic acid synthesis n=24 unlinked D-alanine substituted, encoded by LG8831_RS0107500. MetaNetX MNXR28779.
- Isopentadecanoyllipoteichoic acid (n=24), linked, unsubstituted + 24 UDP-N-acetyl-alpha-D-glucosamine(2-) <=> 24 H+ + Isopentadecanoyllipoteichoic acid (n=24), linked, N-acetyl-D-glucosamine + 24 UDP in the cytoplasm. isopentadecanoyl-lipoteichoic acid synthesis (n=24), linked, N-acetylglucosamine substituted (EC 2.7.8.-), encoded by LG8831_RS0104840. MetaNetX MNXR67460.
- 24 CDPglycerol + Diglucosyl-1,2 diisohexadecanoylglycerol <=> 24 CMP + 24 H+ + Isohexadecanoyllipoteichoic acid (n=24), linked, unsubstituted in the cytoplasm. isohexadecanoyl-lipoteichoic acid synthesis (n=24), linked, unsubstituted (EC 2.7.8.12), encoded by LG8831_RS0101775 or LG8831_RS0101755. MetaNetX MNXR28754.
- 24 D-alanine + 24 ATP + Isohexadecanoyllipoteichoic acid (n=24), linked, unsubstituted => 24 AMP + 24 H2O + Isohexadecanoyllipoteichoic acid (n=24), linked, D-alanine substituted + 24 Diphosphate in the cytoplasm. Isohexadecanoyl-lipoteichoic acid synthesis n=24 unlinked D-alanine substituted, encoded by LG8831_RS0107500. MetaNetX MNXR28781.
- Isohexadecanoyllipoteichoic acid (n=24), linked, unsubstituted + 24 UDP-N-acetyl-alpha-D-glucosamine(2-) <=> 24 H+ + Isohexadecanoyllipoteichoic acid (n=24), linked, N-acetyl-D-glucosamine + 24 UDP in the cytoplasm. isohexadecanoyl-lipoteichoic acid synthesis (n=24), linked, N-acetylglucosamine substituted (EC 2.7.8.-), encoded by LG8831_RS0104840. MetaNetX MNXR67462.
- 24 CDPglycerol + Diglucosyl-1,2 diisoheptadecanoylglycerol <=> 24 CMP + 24 H+ + Isoheptadecanoyllipoteichoic acid (n=24), linked, unsubstituted in the cytoplasm. isoheptadecanoyl-lipoteichoic acid synthesis (n=24), linked, unsubstituted (EC 2.7.8.12), encoded by LG8831_RS0101755 or LG8831_RS0101775. MetaNetX MNXR28749.
- 24 D-alanine + 24 ATP + Isoheptadecanoyllipoteichoic acid (n=24), linked, unsubstituted => 24 AMP + 24 H2O + Isoheptadecanoyllipoteichoic acid (n=24), linked, D-alanine substituted + 24 Diphosphate in the cytoplasm. Isoheptadecanoyl-lipoteichoic acid synthesis n=24 unlinked D-alanine substituted, encoded by LG8831_RS0107500. MetaNetX MNXR28776.
- Isoheptadecanoyllipoteichoic acid (n=24), linked, unsubstituted + 24 UDP-N-acetyl-alpha-D-glucosamine(2-) <=> 24 H+ + Isoheptadecanoyllipoteichoic acid (n=24), linked, N-acetyl-D-glucosamine + 24 UDP in the cytoplasm. isoheptadecanoyl-lipoteichoic acid synthesis (n=24), linked, N-acetylglucosamine substituted (EC 2.7.8.-), encoded by LG8831_RS0104840. MetaNetX MNXR67457.
- H+ + NADPH + UDP-N-acetyl-3-O-(1-carboxyvinyl)-D-glucosamine => NADP+ + UDP-N-acetylmuramate in the cytoplasm. UDP-N-acetylenolpyruvoylglucosamine reductase (EC 1.1.1.158), encoded by WP_019293497.1 or LG8831_RS0104100. MetaNetX MNXR55988.
- L-alanine + ATP + UDP-N-acetylmuramate => ADP + H+ + phosphate + UDP-N-acetylmuramoyl-L-alanine in the cytoplasm. UDP-N-acetylmuramoyl-L-alanine synthetase (EC 6.3.2.8), encoded by LG8831_RS0105145. MetaNetX MNXR55986.
- ATP + D-Glutamate + UDP-N-acetylmuramoyl-L-alanine => ADP + H+ + phosphate + UDP-N-acetylmuramoyl-L-alanyl-D-glutamate in the cytoplasm. UDP-N-acetylmuramoyl-L-alanyl-D-glutamate synthetase (EC 6.3.2.9), encoded by LG8831_RS0102445 or WP_019293244.1. MetaNetX MNXR5205.
- ATP + L-lysine + UDP-N-acetylmuramoyl-L-alanyl-D-glutamate <=> ADP + H+ + phosphate + UDP-N-acetylmuramoyl-L-alanyl-alpha-D-glutamyl-L-lysine in the cytoplasm. UDP-N-acetylmuramoyl-L-alanyl-D-glutamate:L-lysine ligase, encoded by WP_019291913.1 or LG8831_RS0101095.
- meso-2,6-Diaminoheptanedioate + ATP + UDP-N-acetylmuramoyl-L-alanyl-D-glutamate => ADP + H+ + phosphate + UDP-N-acetylmuramoyl-L-alanyl-D-gamma-glutamyl-meso-2,6-diaminopimelate in the cytoplasm. UDP-N-acetylmuramoyl-L-alanyl-D-glutamyl-meso-2,6-diaminopimelate synthetase (EC 6.3.2.13), encoded by WP_019293334.1 or WP_019294010.1. MetaNetX MNXR5186.
- D-Alanyl-D-alanine + ATP + UDP-N-acetylmuramoyl-L-alanyl-D-gamma-glutamyl-meso-2,6-diaminopimelate => ADP + H+ + phosphate + UDP-N-acetylmuramoyl-L-alanyl-D-glutamyl-meso-2,6-diaminopimeloyl-D-alanyl-D-alanine in the cytoplasm. UDP-N-acetylmuramoyl-L-alanyl-D-glutamyl-meso-2,6-diaminopimeloyl-D-alanyl-D-alanine synthetase (EC 6.3.2.15), no gene assigned. MetaNetX MNXR5251.
- Farnesyl diphosphate + 8 Isopentenyl diphosphate => 8 Diphosphate + Undecaprenyl diphosphate in the cytoplasm. Undecaprenyl diphosphate synthase (EC 2.5.1.31), encoded by LG8831_RS0100450. MetaNetX MNXR55990.
- 2-Octaprenyl-6-methoxy-1,4-benzoquinone + S-Adenosyl-L-methionine => 2-Octaprenyl-3-methyl-6-methoxy-1,4-benzoquinone + S-Adenosyl-L-homocysteine + H+ in the cytoplasm. URFGTT (EC 2.1.1.-), encoded by 913847.4.1818_13.peg. MetaNetX MNXR56039.

Genes: LG8831_RS0104840, LG8831_RS0107500, LG8831_RS0107495, WP_004257293.1, LG8831_RS0107485, LG8831_RS0107490, WP_019291913.1, LG8831_RS0101095, WP_017369022.1, LG8831_RS0106130, LG8831_RS0101775, LG8831_RS0101755, LG8831_RS0101745, WP_019293763.1, LG8831_RS0106325, 913847.4.1552_5_4.peg, LG8831_RS0102975, WP_019293702.1, LG8831_RS0105770, LG8831_RS0108240, LG8831_RS0109430, LG8831_RS0109085, LG8831_RS0100815, LG8831_RS0107125, 913847.4.673_3.peg, LG8831_RS0100975, WP_019292677.1, LG8831_RS0101715, LG8831_RS0101720, LG8831_RS0101780, WP_019293334.1, WP_019294010.1, WP_019293243.1, LG8831_RS0102440, LG8831_RS0102445, WP_019293244.1, LG8831_RS0105145, WP_019293497.1, LG8831_RS0104100, LG8831_RS0107720, WP_019293965.1, LG8831_RS0100450, 913847.4.1818_13.peg

Subsystem: Cell wall biosynthesis